De Novo Triacylglycerol Biosynthesis TG(i-21:0/i-14:0/a-17:0) (SMP0041303, PW042207)

Organism: Homo sapiens
Category: Metabolic

Description:
A triglyceride (TG, triacylglycerol, TAG, or triacylglyceride) is an ester derived from glycerol and three fatty acids. Triglycerides are the main constituents of body fat in humans and other animals, as well as vegetable fat. They are also present in the blood to enable the bidirectional transference of adipose fat and blood glucose from the liver, and are a major component of human skin oils. (Wikipedia) De novo biosynthesis of triglycerides is also known as the phosphatidic acid pathway, and it is mainly associated with the liver and adipose tissue. All membrane-localized enzymes are coloured dark green in the image. First, dihydroxyacetone phosphate (or glycerone phosphate) from glycolysis is used by the cytosolic enzyme glycerol-3-phosphate dehydrogenase [NAD(+)] to synthesize sn-glycerol 3-phosphate. Second, the mitochondrial outer membrane enzyme glycerol-3-phosphate acyltransferase esterifies an acyl-group to the sn-1 position of sn-glycerol 3-phosphate to form 1-acyl-sn-glycerol 3-phosphate (lysophosphatidic acid or LPA). The next three steps are localized to the endoplasmic reticulum membrane. The enzyme 1-acyl-sn-glycerol-3-phosphate acyltransferase converts LPA into phosphatidic acid (1,2-diacyl-sn-glycerol 3-phosphate) by esterifying an acyl-group to the sn-2 position of the glycerol backbone. Next, magnesium-dependent phosphatidate phosphatase catalyzes the conversion of phosphatidic acid into diacylglycerol. Last, the enzyme diacylglycerol O-acyltransferase synthesizes triacylglycerol from diacylglycerol and a fatty acyl-CoA.

Steps:
1. NADH + Dihydroxyacetone phosphate + Hydrogen Ion => NAD + Glycerol 3-phosphate; catalysed by Glycerol-3-phosphate dehydrogenase [NAD(+)], cytoplasmic (GPD1)
2. Isoheneicosanoyl-CoA + Glycerol 3-phosphate => Coenzyme A + LPA(i-21:0/0:0); catalysed by Glycerol-3-phosphate acyltransferase 1, mitochondrial (GPAM)
3. LPA(i-21:0/0:0) + Isotetradecanoyl-CoA => Coenzyme A + PA(i-21:0/i-14:0); catalysed by 1-acyl-sn-glycerol-3-phosphate acyltransferase alpha (AGPAT1)
4. Water + PA(i-21:0/i-14:0) => DG(i-21:0/i-14:0/0:0) + Phosphate; catalysed by Phosphatidate phosphatase LPIN1 (LPIN1)
5. Anteisoheptadecanoyl-CoA + DG(i-21:0/i-14:0/0:0) => Coenzyme A + TG(i-21:0/i-14:0/a-17:0); catalysed by Diacylglycerol O-acyltransferase 1 (DGAT1)

Linked pathways:
Glycolysis via Dihydroxyacetone phosphate

Proteins:
Glycerol-3-phosphate acyltransferase 1, mitochondrial (GPAM, Q9HCL2); Glycerol-3-phosphate dehydrogenase [NAD(+)], cytoplasmic (GPD1, P21695); 1-acyl-sn-glycerol-3-phosphate acyltransferase alpha (AGPAT1, Q99943); Diacylglycerol O-acyltransferase 1 (DGAT1, O75907); Phosphatidate phosphatase LPIN1 (LPIN1, Q14693)

Metabolites:
Anteisoheptadecanoyl-CoA; Coenzyme A; DG(i-21:0/i-14:0/0:0); Dihydroxyacetone phosphate; Glycerol 3-phosphate; Hydrogen Ion; Isoheneicosanoyl-CoA; Isotetradecanoyl-CoA; LPA(i-21:0/0:0); NAD; NADH; PA(i-21:0/i-14:0); Phosphate; TG(i-21:0/i-14:0/a-17:0); Water

References:
PMID 18238778, PMID 21873652, PMID 16214399, PMID 8944226, PMID 24549054, PMID 7772607, PMID 14702039, PMID 17974005